AGORA2 Salmonella enterica subsp enterica serovar Enteritidis str 635290 58: Drug metabolism
Organism: Salmonella enterica subsp enterica serovar Enteritidis str 635290 58
11 reactions and 2 genes.

1. 5-aminosalicylic acid acetylation (AC5ASAc)
   5-Aminosalicylic Acid (Mesalamine) + Acetyl-CoA => N-Acetyl-5-Aminosalicylic Acid + CoA  (cytosol)
   Genes: 887067.3.3014_48.peg

2. Chloramphenicol Microbiota nitroreduction, periplasmatic (CAP_NRepp)
   Chloramphenicol [periplasm] + H+ [cytosol] + NADPH [cytosol] <=> H2O [cytosol] + NADP+ [cytosol] + Nitrosochloramphenicol [periplasm]

3. Cytochrome Cbb3 oxidase (Ubiquinol), periplasmatic (CCOuqpp)
   4 H+ [cytosol] + 0.5 O2 [cytosol] + Ubiquinol-8 [cytosol] => H2O [cytosol] + 4 H+ [periplasm] + Ubiquinone-8 [cytosol]

4. Clonazepam Microbiota nitroreduction, periplasmatic (CZP_NRepp)
   Clonazepam [periplasm] + 3 H+ [cytosol] + 3 NADPH [cytosol] <=> 7-Aminoclonazepam [periplasm] + 2 H2O [cytosol] + 3 NADP+ [cytosol]

5. Cytosine Deaminase (5-Fluorocytosine) (FCSND)
   5-Fluorocytosine + H2O + H+ => 5-Fluorouracil + Ammonium  (cytosol)
   Genes: 887067.3.991.peg

6. H+/K+ Gastric/Non-Gastric P-ATPase And ABC ATPase, periplasmatic (HKtpp), EC 3.6.3.10, 3.6.3.12
   ATP [cytosol] + H2O [cytosol] + potassium [periplasm] => ADP [cytosol] + H+ [periplasm] + potassium [cytosol] + phosphate [cytosol]

7. 5-aminosalicylic acid acetylation (ISNZDAc)
   Acetyl-CoA + Isoniazid <=> N-Acetylisoniazid + CoA  (cytosol)
   Genes: 887067.3.3014_48.peg

8. Nitrazepam Microbiota nitroreduction, periplasmatic (NZP_NRepp)
   3 H+ [periplasm] + 3 NADPH [cytosol] + Nitrazepam, Benzalin, Neozepam [periplasm] <=> 7-Amino Nitrozepam [periplasm] + 2 H2O [periplasm] + 3 NADP+ [cytosol]

9. Selenate reductase (2-demethylmenaquinone), periplasmatic (SELRdmqpp)
   2-Demethylmenaquinol 8 [cytosol] + selenate [periplasm] => 2-Demethylmenaquinone 8 [cytosol] + H2O [periplasm] + selenite [periplasm]

10. Selenate reductase (Menaquinol), periplasmatic (SELRmqpp)
   Menaquinol 8 [cytosol] + selenate [periplasm] => H2O [periplasm] + Menaquinone 8 [cytosol] + selenite [periplasm]

11. NAD(P) transhydrogenase, periplasmatic (THD2pp), EC 1.6.1.1
   2 H+ [periplasm] + NADH [cytosol] + NADP+ [cytosol] => 2 H+ [cytosol] + NAD+ [cytosol] + NADPH [cytosol]